One subsystem of AGORA2 Shigella dysenteriae CDC 74 1112, a genome-scale metabolic model of Shigella dysenteriae CDC 74 1112, version 2.01: 120 reactions and 10 genes.

1. enoyl-[acyl-carrier-protein] reductase (NADH) (n-C10:0), EC 1.3.1.9
   H+ + NADH + trans-Dec-2-enoyl-[acyl-carrier protein] → Decanoyl-ACP (n-C10:0ACP) + NAD+  (cytosol)
   Genes: SDB_RS16895

2. 3-oxoacyl-[acyl-carrier-protein] synthase (n-C12:0), EC 2.3.1.41
   Decanoyl-ACP (n-C10:0ACP) + H+ + Malonyl-[acyl-carrier protein] → 3-Oxododecanoyl-[acyl-carrier protein] + acyl carrier protein + CO2  (cytosol)
   Genes: (SDB_RS06485 and SDB_RS06465) or SDB_RS08130

3. 3-oxoacyl-[acyl-carrier-protein] reductase (n-C12:0), EC 1.1.1.100
   3-Oxododecanoyl-[acyl-carrier protein] + H+ + NADPH ⇌ (R)-3-Hydroxydodecanoyl-[acyl-carrier protein] + NADP+  (cytosol)
   Genes: SDB_RS12690 or SDB_RS06475

4. Fatty-acyl-ACP synthase (n-C14:0ACP), reversed
   acyl carrier protein + CO2 + H2O + Myristoyl-ACP (n-C14:0ACP) + 2 NADP+ → Dodecanoyl-ACP (n-C12:0ACP) + 3 H+ + Malonyl-[acyl-carrier protein] + 2 NADPH  (cytosol)

5. 3-oxoacyl-[acyl-carrier-protein] synthase (n-C14:0), EC 2.3.1.41
   Dodecanoyl-ACP (n-C12:0ACP) + H+ + Malonyl-[acyl-carrier protein] → 3-Oxotetradecanoyl-[acyl-carrier protein] + acyl carrier protein + CO2  (cytosol)
   Genes: (SDB_RS06465 and SDB_RS06485) or SDB_RS08130

6. 3-oxoacyl-[acyl-carrier-protein] reductase (n-C14:0), EC 1.1.1.100
   3-Oxotetradecanoyl-[acyl-carrier protein] + H+ + NADPH ⇌ (R)-3-Hydroxytetradecanoyl-[acyl-carrier protein] + NADP+  (cytosol)
   Genes: SDB_RS12690 or SDB_RS06475

7. 3-oxoacyl-[acyl-carrier-protein] synthase (n-C10:0), EC 2.3.1.41
   H+ + Malonyl-[acyl-carrier protein] + Octanoyl-ACP (n-C8:0ACP) → 3-Oxodecanoyl-[acyl-carrier protein] + acyl carrier protein + CO2  (cytosol)
   Genes: (SDB_RS06485 and SDB_RS06465) or SDB_RS08130

8. 3-oxoacyl-[acyl-carrier-protein] reductase (n-C10:0), EC 1.1.1.100
   3-Oxodecanoyl-[acyl-carrier protein] + H+ + NADPH ⇌ (R)-3-Hydroxydecanoyl-[acyl-carrier protein] + NADP+  (cytosol)
   Genes: SDB_RS12690 or SDB_RS06475

9. 10-methyl-undecanoyl-ACPmalonyl-[acyl-carrier-protein] C-acyltransferase (decarboxylating), EC 2.3.1.41
   10-methyl-undecanoyl-ACP + H+ + Malonyl-[acyl-carrier protein] → 12-methyl-3-oxo-tridecanoyl-ACP + acyl carrier protein + CO2  (cytosol)
   Genes: SDB_RS06485 and SDB_RS06465

10. 12-methyl-3-oxo-tridecanoyl-ACPNADP+ oxidoreductase, EC 1.1.1.100
   12-methyl-3-oxo-tridecanoyl-ACP + H+ + NADPH ⇌ 12-methyl-3-hydroxy-tridecanoyl-ACP + NADP+  (cytosol)
   Genes: SDB_RS12690 or SDB_RS06475

11. 10-methyl-dodecanoyl-ACPmalonyl-[acyl-carrier-protein] C-acyltransferase (decarboxylating), EC 2.3.1.41
   10-methyl-dodecanoyl-ACP + H+ + Malonyl-[acyl-carrier protein] → 12-methyl-3-oxo-tetra-decanoyl-ACP + acyl carrier protein + CO2  (cytosol)
   Genes: SDB_RS06465 and SDB_RS06485

12. 12-methyl-3-oxo-tetra-decanoyl-ACPNADP+ oxidoreductase, EC 1.1.1.100
   12-methyl-3-oxo-tetra-decanoyl-ACP + H+ + NADPH ⇌ 12-methyl-3-hydroxy-tetra-decanoyl-ACP + NADP+  (cytosol)
   Genes: SDB_RS12690 or SDB_RS06475

13. 12-methyl-3-hydroxy-tetra-decanoyl-ACP hydro-lyase, EC 4.2.1.59
   12-methyl-3-hydroxy-tetra-decanoyl-ACP → 12-methyl-trans-tetra-dec-2-enoyl-ACP + H2O  (cytosol)

14. 12-methyl-trans-tetra-dec-2-enoyl-ACPNAD+ oxidoreductase (A-specific), EC 1.3.1.9
   12-methyl-trans-tetra-dec-2-enoyl-ACP + H+ + NADH → 12-methyl-tetra-decanoyl-ACP + NAD+  (cytosol)
   Genes: SDB_RS16895

15. 12-methyl-tetra-decanoyl-ACPmalonyl-[acyl-carrier-protein] C-acyltransferase (decarboxylating), EC 2.3.1.41
   12-methyl-tetra-decanoyl-ACP + H+ + Malonyl-[acyl-carrier protein] → 14-methyl-3-oxo-hexa-decanoyl-ACP + acyl carrier protein + CO2  (cytosol)
   Genes: SDB_RS06485 and SDB_RS06465

16. 14-methyl-3-oxo-hexa-decanoyl-ACPNADP+ oxidoreductase, EC 1.1.1.100
   14-methyl-3-oxo-hexa-decanoyl-ACP + H+ + NADPH ⇌ 14-methyl-3-hydroxy-hexa-decanoyl-ACP + NADP+  (cytosol)
   Genes: SDB_RS12690 or SDB_RS06475

17. 14-methyl-3-hydroxy-hexa-decanoyl-ACP hydro-lyase, EC 4.2.1.59
   14-methyl-3-hydroxy-hexa-decanoyl-ACP → 14-methyl-trans-hexa-dec-2-enoyl-ACP + H2O  (cytosol)

18. 14-methyl-trans-hexa-dec-2-enoyl-ACPNAD+ oxidoreductase (A-specific), EC 1.3.1.9
   14-methyl-trans-hexa-dec-2-enoyl-ACP + H+ + NADH → 14-methyl-hexa-decanoyl-ACP + NAD+  (cytosol)
   Genes: SDB_RS16895

19. 11-methyl-dodecanoyl-ACPmalonyl-[acyl-carrier-protein] C-acyltransferase (decarboxylating), EC 2.3.1.41
   11-methyl-dodecanoyl-ACP + H+ + Malonyl-[acyl-carrier protein] → 13-methyl-3-oxo-tetra-decanoyl-ACP + acyl carrier protein + CO2  (cytosol)
   Genes: SDB_RS06485 and SDB_RS06465

20. 13-methyl-3-oxo-tetra-decanoyl-ACPNADP+ oxidoreductase, EC 1.1.1.100
   13-methyl-3-oxo-tetra-decanoyl-ACP + H+ + NADPH ⇌ 13-methyl-3-hydroxy-tetra-decanoyl-ACP + NADP+  (cytosol)
   Genes: SDB_RS12690 or SDB_RS06475

21. 13-methyl-3-hydroxy-tetra-decanoyl-ACP hydro-lyase, EC 4.2.1.59
   13-methyl-3-hydroxy-tetra-decanoyl-ACP → 13-methyl-trans-tetra-dec-2-enoyl-ACP + H2O  (cytosol)

22. 13-methyl-trans-tetra-dec-2-enoyl-ACPNAD+ oxidoreductase (A-specific), EC 1.3.1.9
   13-methyl-trans-tetra-dec-2-enoyl-ACP + H+ + NADH → 13-methyl-tetra-decanoyl-ACP + NAD+  (cytosol)
   Genes: SDB_RS16895

23. 13-methyl-tetra-decanoyl-ACPmalonyl-[acyl-carrier-protein] C-acyltransferase (decarboxylating), EC 2.3.1.41
   13-methyl-tetra-decanoyl-ACP + H+ + Malonyl-[acyl-carrier protein] → 15-methyl-3-oxo-hexa-decanoyl-ACP + acyl carrier protein + CO2  (cytosol)
   Genes: SDB_RS06485 and SDB_RS06465

24. 15-methyl-3-oxo-hexa-decanoyl-ACPNADP+ oxidoreductase, EC 1.1.1.100
   15-methyl-3-oxo-hexa-decanoyl-ACP + H+ + NADPH ⇌ 15-methyl-3-hydroxy-hexa-decanoyl-ACP + NADP+  (cytosol)
   Genes: SDB_RS06475 or SDB_RS12690

25. 15-methyl-3-hydroxy-hexa-decanoyl-ACP hydro-lyase, EC 4.2.1.59
   15-methyl-3-hydroxy-hexa-decanoyl-ACP → 15-methyl-trans-hexa-dec-2-enoyl-ACP + H2O  (cytosol)

26. 15-methyl-trans-hexa-dec-2-enoyl-ACPNAD+ oxidoreductase (A-specific), EC 1.3.1.9
   15-methyl-trans-hexa-dec-2-enoyl-ACP + H+ + NADH → 15-methyl-hexa-decanoyl-ACP + NAD+  (cytosol)
   Genes: SDB_RS16895

27. 12-methyl-tridecanoyl-ACPmalonyl-[acyl-carrier-protein] C-acyltransferase (decarboxylating), EC 2.3.1.41
   12-methyl-tridecanoyl-ACP + H+ + Malonyl-[acyl-carrier protein] → 14-methyl-3-oxo-pentadecanoyl-ACP + acyl carrier protein + CO2  (cytosol)
   Genes: SDB_RS06465 and SDB_RS06485

28. 14-methyl-3-oxo-pentadecanoyl-ACPNADP+ oxidoreductase, EC 1.1.1.100
   14-methyl-3-oxo-pentadecanoyl-ACP + H+ + NADPH ⇌ 14-methyl-3-hydroxy-pentadecanoyl-ACP + NADP+  (cytosol)
   Genes: SDB_RS06475 or SDB_RS12690

29. 3-oxoacyl-[acyl-carrier-protein] synthase (n-C16:0), EC 2.3.1.41
   H+ + Malonyl-[acyl-carrier protein] + Myristoyl-ACP (n-C14:0ACP) → 3-Oxohexadecanoyl-[acyl-carrier protein] + acyl carrier protein + CO2  (cytosol)
   Genes: (SDB_RS06485 and SDB_RS06465) or SDB_RS08130

30. 3-oxoacyl-[acyl-carrier-protein] reductase (n-C16:0), EC 1.1.1.100
   3-Oxohexadecanoyl-[acyl-carrier protein] + H+ + NADPH ⇌ R-3-hydroxypalmitoyl-[acyl-carrier protein] + NADP+  (cytosol)
   Genes: SDB_RS06475 or SDB_RS12690

31. 3-oxoacyl-[acyl-carrier-protein] synthase (n-C18:0), EC 2.3.1.41
   H+ + Malonyl-[acyl-carrier protein] + Palmitoyl-ACP (n-C16:0ACP) → 3-Oxooctadecanoyl-[acyl-carrier protein] + acyl carrier protein + CO2  (cytosol)
   Genes: SDB_RS06465 and SDB_RS06485

32. 3-oxoacyl-[acyl-carrier-protein] reductase (n-C18:0), EC 1.1.1.100
   3-Oxooctadecanoyl-[acyl-carrier protein] + H+ + NADPH ⇌ (R)-3-Hydroxyoctadecanoyl-[acyl-carrier protein] + NADP+  (cytosol)
   Genes: SDB_RS06475 or SDB_RS12690

33. 2-methylpropionyl-ACPmalonyl-[acyl-carrier-protein] C-acyltransferase (decarboxylating), EC 2.3.1.41
   2-methylpropionyl-ACP,isobutyryl-ACP + H+ + Malonyl-[acyl-carrier protein] → 4-methyl-3-oxo-pentanoyl-ACP + acyl carrier protein + CO2  (cytosol)
   Genes: SDB_RS06465 and SDB_RS06485

34. 4-methyl-3-oxo-pentanoyl-ACPNADP+ oxidoreductase, EC 1.1.1.100
   4-methyl-3-oxo-pentanoyl-ACP + H+ + NADPH ⇌ 4-methyl-3-hydroxy-pentanoyl-ACP + NADP+  (cytosol)
   Genes: SDB_RS06475 or SDB_RS12690

35. 3-methylbutanoyl-ACPmalonyl-[acyl-carrier-protein] C-acyltransferase (decarboxylating), EC 2.3.1.41
   3-methylbutanoyl-ACP,isovaleryl-ACP + H+ + Malonyl-[acyl-carrier protein] → 5-methyl-3-oxo-hexanoyl-ACP + acyl carrier protein + CO2  (cytosol)
   Genes: SDB_RS06465 and SDB_RS06485

36. 5-methyl-3-oxo-hexanoyl-ACPNADP+ oxidoreductase, EC 1.1.1.100
   5-methyl-3-oxo-hexanoyl-ACP + H+ + NADPH ⇌ 5-methyl-3-hydroxy-hexanoyl-ACP + NADP+  (cytosol)
   Genes: SDB_RS06475 or SDB_RS12690

37. 5-methyl-3-hydroxy-hexanoyl-ACP hydro-lyase, EC 4.2.1.59
   5-methyl-3-hydroxy-hexanoyl-ACP → 5-methyl-trans-hex-2-enoyl-ACP + H2O  (cytosol)

38. 5-methyl-trans-hex-2-enoyl-ACPNAD+ oxidoreductase (A-specific), EC 1.3.1.9
   5-methyl-trans-hex-2-enoyl-ACP + H+ + NADH → 5-methyl-hexanoyl-ACP + NAD+  (cytosol)
   Genes: SDB_RS16895

39. 5-methyl-hexanoyl-ACPmalonyl-[acyl-carrier-protein] C-acyltransferase (decarboxylating), EC 2.3.1.41
   5-methyl-hexanoyl-ACP + H+ + Malonyl-[acyl-carrier protein] → 7-methyl-3-oxo-octanoyl-ACP + acyl carrier protein + CO2  (cytosol)
   Genes: SDB_RS06485 and SDB_RS06465

40. 7-methyl-3-oxo-octanoyl-ACPNADP+ oxidoreductase, EC 1.1.1.100
   7-methyl-3-oxo-octanoyl-ACP + H+ + NADPH ⇌ 7-methyl-3-hydroxy-octanoyl-ACP + NADP+  (cytosol)
   Genes: SDB_RS12690 or SDB_RS06475

41. 7-methyl-3-hydroxy-octanoyl-ACP hydro-lyase, EC 4.2.1.59
   7-methyl-3-hydroxy-octanoyl-ACP → 7-methyl-trans-oct-2-enoyl-ACP + H2O  (cytosol)

42. 7-methyl-trans-oct-2-enoyl-ACPNAD+ oxidoreductase (A-specific), EC 1.3.1.9
   7-methyl-trans-oct-2-enoyl-ACP + H+ + NADH → 7-methyl-octanoyl-ACP + NAD+  (cytosol)
   Genes: SDB_RS16895

43. 7-methyl-octanoyl-ACPmalonyl-[acyl-carrier-protein] C-acyltransferase (decarboxylating), EC 2.3.1.41
   7-methyl-octanoyl-ACP + H+ + Malonyl-[acyl-carrier protein] → 9-methyl-3-oxo-decanoyl-ACP + acyl carrier protein + CO2  (cytosol)
   Genes: SDB_RS06485 and SDB_RS06465

44. 9-methyl-3-oxo-decanoyl-ACPNADP+ oxidoreductase, EC 1.1.1.100
   9-methyl-3-oxo-decanoyl-ACP + H+ + NADPH ⇌ 9-methyl-3-hydroxy-decanoyl-ACP + NADP+  (cytosol)
   Genes: SDB_RS12690 or SDB_RS06475

45. 9-methyl-3-hydroxy-decanoyl-ACP hydro-lyase, EC 4.2.1.59
   9-methyl-3-hydroxy-decanoyl-ACP → 9-methyl-trans-dec-2-enoyl-ACP + H2O  (cytosol)

46. 9-methyl-trans-dec-2-enoyl-ACPNAD+ oxidoreductase (A-specific), EC 1.3.1.9
   9-methyl-trans-dec-2-enoyl-ACP + H+ + NADH → 9-methyl-decanoyl-ACP + NAD+  (cytosol)
   Genes: SDB_RS16895

47. 9-methyl-decanoyl-ACPmalonyl-[acyl-carrier-protein] C-acyltransferase (decarboxylating), EC 2.3.1.41
   9-methyl-decanoyl-ACP + H+ + Malonyl-[acyl-carrier protein] → 11-methyl-3-oxo-dodecanoyl-ACP + acyl carrier protein + CO2  (cytosol)
   Genes: SDB_RS06465 and SDB_RS06485

48. 11-methyl-3-oxo-dodecanoyl-ACPNADP+ oxidoreductase, EC 1.1.1.100
   11-methyl-3-oxo-dodecanoyl-ACP + H+ + NADPH ⇌ 11-methyl-3-hydroxy-dodecanoyl-ACP + NADP+  (cytosol)
   Genes: SDB_RS06475 or SDB_RS12690

49. 11-methyl-3-hydroxy-dodecanoyl-ACP hydro-lyase, EC 4.2.1.59
   11-methyl-3-hydroxy-dodecanoyl-ACP → 11-methyl-trans-dodec-2-enoyl-ACP + H2O  (cytosol)

50. 11-methyl-trans-dodec-2-enoyl-ACPNAD+ oxidoreductase (A-specific), EC 1.3.1.9
   11-methyl-trans-dodec-2-enoyl-ACP + H+ + NADH → 11-methyl-dodecanoyl-ACP + NAD+  (cytosol)
   Genes: SDB_RS16895

51. 4-methyl-3-oxo-hexanoyl-ACPmalonyl-[acyl-carrier-protein] C-acyltransferase (decarboxylating), EC 2.3.1.41
   2-methylbutanoyl-ACP,2-methylbutyryl-ACP + H+ + Malonyl-[acyl-carrier protein] → 4-methyl-3-oxo-hexanoyl-ACP + acyl carrier protein + CO2  (cytosol)
   Genes: SDB_RS06485 and SDB_RS06465

52. 4-methyl-3-oxo-hexanoyl-ACPNADP+ oxidoreductase, EC 1.1.1.100
   4-methyl-3-oxo-hexanoyl-ACP + H+ + NADPH ⇌ 4-methyl-3-hydroxy-hexanoyl-ACP + NADP+  (cytosol)
   Genes: SDB_RS06475 or SDB_RS12690

53. 4-methyl-3-hydroxy-hexanoyl-ACP hydro-lyase, EC 4.2.1.59
   4-methyl-3-hydroxy-hexanoyl-ACP → 4-methyl-trans-hex-2-enoyl-ACP + H2O  (cytosol)

54. 4-methyl-trans-hex-2-enoyl-ACPNAD+ oxidoreductase (A-specific), EC 1.3.1.9
   4-methyl-trans-hex-2-enoyl-ACP + H+ + NADH → 4-methyl-hexanoyl-ACP + NAD+  (cytosol)
   Genes: SDB_RS16895

55. 4-methyl-hexanoyl-ACPmalonyl-[acyl-carrier-protein] C-acyltransferase (decarboxylating), EC 2.3.1.41
   4-methyl-hexanoyl-ACP + H+ + Malonyl-[acyl-carrier protein] → 6-methyl-3-oxo-octanoyl-ACP + acyl carrier protein + CO2  (cytosol)
   Genes: SDB_RS06465 and SDB_RS06485

56. 6-methyl-3-oxo-octanoyl-ACPNADP+ oxidoreductase, EC 1.1.1.100
   6-methyl-3-oxo-octanoyl-ACP + H+ + NADPH ⇌ 6-methyl-3-hydroxy-octanoyl-ACP + NADP+  (cytosol)
   Genes: SDB_RS12690 or SDB_RS06475

57. 6-methyl-3-hydroxy-octanoyl-ACP hydro-lyase, EC 4.2.1.59
   6-methyl-3-hydroxy-octanoyl-ACP → 6-methyl-trans-oct-2-enoyl-ACP + H2O  (cytosol)

58. 6-methyl-trans-oct-2-enoyl-ACPNAD+ oxidoreductase (A-specific), EC 1.3.1.9
   6-methyl-trans-oct-2-enoyl-ACP + H+ + NADH → 6-methyl-octanoyl-ACP + NAD+  (cytosol)
   Genes: SDB_RS16895

59. 6-methyl-octanoyl-ACPmalonyl-[acyl-carrier-protein] C-acyltransferase (decarboxylating), EC 2.3.1.41
   6-methyl-octanoyl-ACP + H+ + Malonyl-[acyl-carrier protein] → 8-methyl-3-oxo-decanoyl-ACP + acyl carrier protein + CO2  (cytosol)
   Genes: SDB_RS06485 and SDB_RS06465

60. 8-methyl-3-oxo-decanoyl-ACPNADP+ oxidoreductase, EC 1.1.1.100
   8-methyl-3-oxo-decanoyl-ACP + H+ + NADPH ⇌ 8-methyl-3-hydroxy-decanoyl-ACP + NADP+  (cytosol)
   Genes: SDB_RS06475 or SDB_RS12690

61. 8-methyl-3-hydroxy-decanoyl-ACP hydro-lyase, EC 4.2.1.59
   8-methyl-3-hydroxy-decanoyl-ACP → 8-methyl-trans-dec-2-enoyl-ACP + H2O  (cytosol)

62. 8-methyl-trans-dec-2-enoyl-ACPNAD+ oxidoreductase (A-specific), EC 1.3.1.9
   8-methyl-trans-dec-2-enoyl-ACP + H+ + NADH → 8-methyl-decanoyl-ACP + NAD+  (cytosol)
   Genes: SDB_RS16895

63. 8-methyl-decanoyl-ACPmalonyl-[acyl-carrier-protein] C-acyltransferase (decarboxylating), EC 2.3.1.41
   8-methyl-decanoyl-ACP + H+ + Malonyl-[acyl-carrier protein] → 10-methyl-3-oxo-dodecanoyl-ACP + acyl carrier protein + CO2  (cytosol)
   Genes: SDB_RS06465 and SDB_RS06485

64. 10-methyl-3-oxo-dodecanoyl-ACPNADP+ oxidoreductase, EC 1.1.1.100
   10-methyl-3-oxo-dodecanoyl-ACP + H+ + NADPH ⇌ 10-methyl-3-hydroxy-dodecanoyl-ACP + NADP+  (cytosol)
   Genes: SDB_RS06475 or SDB_RS12690

65. 10-methyl-3-hydroxy-dodecanoyl-ACP hydro-lyase, EC 4.2.1.59
   10-methyl-3-hydroxy-dodecanoyl-ACP → 10-methyl-trans-dodec-2-enoyl-ACP + H2O  (cytosol)

66. 10-methyl-trans-dodec-2-enoyl-ACPNAD+ oxidoreductase (A-specific), EC 1.3.1.9
   10-methyl-trans-dodec-2-enoyl-ACP + H+ + NADH → 10-methyl-dodecanoyl-ACP + NAD+  (cytosol)
   Genes: SDB_RS16895

67. 4-methyl-pentanoyl-ACPmalonyl-[acyl-carrier-protein] C-acyltransferase (decarboxylating), EC 2.3.1.41
   4-methyl-pentanoyl-ACP + H+ + Malonyl-[acyl-carrier protein] → 6-methyl-3-oxo-heptanoyl-ACP + acyl carrier protein + CO2  (cytosol)
   Genes: SDB_RS06465 and SDB_RS06485

68. 6-methyl-3-oxo-heptanoyl-ACPNADP+ oxidoreductase, EC 1.1.1.100
   6-methyl-3-oxo-heptanoyl-ACP + H+ + NADPH ⇌ 6-methyl-3-hydroxy-heptanoyl-ACP + NADP+  (cytosol)
   Genes: SDB_RS12690 or SDB_RS06475

69. 3-oxoacyl-[acyl-carrier-protein] synthase (n-C6:0), EC 2.3.1.41
   Butyryl-ACP (n-C4:0ACP) + H+ + Malonyl-[acyl-carrier protein] → 3-Oxohexanoyl-[acyl-carrier protein] + acyl carrier protein + CO2  (cytosol)
   Genes: (SDB_RS06465 and SDB_RS06485) or SDB_RS08130

70. 3-oxoacyl-[acyl-carrier-protein] reductase (n-C6:0), EC 1.1.1.100
   3-Oxohexanoyl-[acyl-carrier protein] + H+ + NADPH ⇌ (R)-3-Hydroxyhexanoyl-[acyl-carrier protein] + NADP+  (cytosol)
   Genes: SDB_RS12690 or SDB_RS06475

71. 6-methyl-heptanoyl-ACPmalonyl-[acyl-carrier-protein] C-acyltransferase (decarboxylating), EC 2.3.1.41
   6-methyl-heptanoyl-ACP + H+ + Malonyl-[acyl-carrier protein] → 8-methyl-3-oxo-nonanoyl-ACP + acyl carrier protein + CO2  (cytosol)
   Genes: SDB_RS06465 and SDB_RS06485

72. 8-methyl-3-oxo-nonanoyl-ACPNADP+ oxidoreductase, EC 1.1.1.100
   8-methyl-3-oxo-nonanoyl-ACP + H+ + NADPH ⇌ 8-methyl-3-hydroxy-nonanoyl-ACP + NADP+  (cytosol)
   Genes: SDB_RS12690 or SDB_RS06475

73. 3-oxoacyl-[acyl-carrier-protein] synthase (n-C8:0), EC 2.3.1.41
   H+ + Hexanoyl-ACP (n-C6:0ACP) + Malonyl-[acyl-carrier protein] → 3-Oxooctanoyl-[acyl-carrier protein] + acyl carrier protein + CO2  (cytosol)
   Genes: (SDB_RS06485 and SDB_RS06465) or SDB_RS08130

74. 3-oxoacyl-[acyl-carrier-protein] reductase (n-C8:0), EC 1.1.1.100
   3-Oxooctanoyl-[acyl-carrier protein] + H+ + NADPH ⇌ (R)-3-Hydroxyoctanoyl-[acyl-carrier protein] + NADP+  (cytosol)
   Genes: SDB_RS12690 or SDB_RS06475

75. 8-methyl-nonanoyl-ACPmalonyl-[acyl-carrier-protein] C-acyltransferase (decarboxylating), EC 2.3.1.41
   8-methyl-nonanoyl-ACP + H+ + Malonyl-[acyl-carrier protein] → 10-methyl-3-oxo-undecanoyl-ACP + acyl carrier protein + CO2  (cytosol)
   Genes: SDB_RS06465 and SDB_RS06485

76. 10-methyl-3-oxo-undecanoyl-ACPNADP+ oxidoreductase, EC 1.1.1.100
   10-methyl-3-oxo-undecanoyl-ACP + H+ + NADPH ⇌ 10-methyl-3-hydroxy-undecanoyl-ACP + NADP+  (cytosol)
   Genes: SDB_RS12690 or SDB_RS06475

77. beta-ketoacyl-ACP synthase, EC 2.3.1.41
   Acetyl-ACP + H+ + Malonyl-[acyl-carrier protein] → acyl carrier protein + Acetoacetyl-ACP + CO2  (cytosol)
   Genes: (SDB_RS06485 and SDB_RS06465) or SDB_RS08130

78. 3-oxoacyl-[acyl-carrier-protein] reductase (n-C4:0), EC 1.1.1.100
   Acetoacetyl-ACP + H+ + NADPH ⇌ (3R)-3-Hydroxyacyl-[acyl-carrier protein] + NADP+  (cytosol)
   Genes: SDB_RS06475 or SDB_RS12690

79. 10-methyl-trans-undec-2-enoyl-ACPNAD+ oxidoreductase (A-specific), EC 1.3.1.9
   10-methyl-trans-undec-2-enoyl-ACP + H+ + NADH → 10-methyl-undecanoyl-ACP + NAD+  (cytosol)
   Genes: SDB_RS16895

80. enoyl-[acyl-carrier-protein] reductase (NADH) (n-C12:0), EC 1.3.1.9
   H+ + NADH + trans-Dodec-2-enoyl-[acyl-carrier protein] → Dodecanoyl-ACP (n-C12:0ACP) + NAD+  (cytosol)
   Genes: SDB_RS16895

81. 12-methyl-trans-tridec-2-enoyl-ACPNAD+ oxidoreductase (A-specific), EC 1.3.1.9
   12-methyl-trans-tridec-2-enoyl-ACP + H+ + NADH → 12-methyl-tridecanoyl-ACP + NAD+  (cytosol)
   Genes: SDB_RS16895

82. enoyl-[acyl-carrier-protein] reductase (NADH) (n-C14:0), EC 1.3.1.9
   H+ + NADH + trans-Tetradec-2-enoyl-[acyl-carrier protein] → Myristoyl-ACP (n-C14:0ACP) + NAD+  (cytosol)
   Genes: SDB_RS16895

83. 14-methyl-trans-pentadec-2-enoyl-ACPNAD+ oxidoreductase (A-specific), EC 1.3.1.9
   14-methyl-trans-pentadec-2-enoyl-ACP + H+ + NADH → 14-methyl-pentadecanoyl-ACP + NAD+  (cytosol)
   Genes: SDB_RS16895

84. enoyl-[acyl-carrier-protein] reductase (NADH) (n-C16:0), EC 1.3.1.9
   H+ + NADH + trans-Hexadec-2-enoyl-[acyl-carrier protein] → NAD+ + Palmitoyl-ACP (n-C16:0ACP)  (cytosol)
   Genes: SDB_RS16895

85. enoyl-[acyl-carrier-protein] reductase (NADH) (n-C18:0), EC 1.3.1.9
   H+ + NADH + trans-octadec-2-enoyl-[acyl-carrier protein] → NAD+ + Octadecanoyl-ACP (n-C18:0ACP)  (cytosol)
   Genes: SDB_RS16895

86. enoyl-[acyl-carrier-protein] reductase (NADH) (n-C4:0), EC 1.3.1.9
   But-2-enoyl-[acyl-carrier protein] + H+ + NADH → Butyryl-ACP (n-C4:0ACP) + NAD+  (cytosol)
   Genes: SDB_RS16895

87. 4-methyl-trans-pent-2-enoyl-ACPNAD+ oxidoreductase (A-specific), EC 1.3.1.9
   4-methyl-trans-pent-2-enoyl-ACP + H+ + NADH → 4-methyl-pentanoyl-ACP + NAD+  (cytosol)
   Genes: SDB_RS16895

88. enoyl-[acyl-carrier-protein] reductase (NADH) (n-C6:0), EC 1.3.1.9
   H+ + NADH + trans-Hex-2-enoyl-[acyl-carrier protein] → Hexanoyl-ACP (n-C6:0ACP) + NAD+  (cytosol)
   Genes: SDB_RS16895

89. 6-methyl-trans-hept-2-enoyl-ACPNAD+ oxidoreductase (A-specific), EC 1.3.1.9
   6-methyl-trans-hept-2-enoyl-ACP + H+ + NADH → 6-methyl-heptanoyl-ACP + NAD+  (cytosol)
   Genes: SDB_RS16895

90. enoyl-[acyl-carrier-protein] reductase (NADH) (n-C8:0), EC 1.3.1.9
   H+ + NADH + trans-Oct-2-enoyl-[acyl-carrier protein] → NAD+ + Octanoyl-ACP (n-C8:0ACP)  (cytosol)
   Genes: SDB_RS16895

91. 8-methyl-trans-non-2-enoyl-ACPNAD+ oxidoreductase (A-specific), EC 1.3.1.9
   8-methyl-trans-non-2-enoyl-ACP + H+ + NADH → 8-methyl-nonanoyl-ACP + NAD+  (cytosol)
   Genes: SDB_RS16895

92. 3-hydroxyacyl-CoA dehydratase (3-hydroxyisobutyryl-CoA), EC 4.2.1.17
   2-Methylprop-2-enoyl-CoA + H2O → (S)-3-Hydroxyisobutyryl-CoA  (cytosol)
   Genes: SDB_RS16565 or SDB_RS0120260

93. 3-hydroxyacyl-CoA ((R)-3-hydroxybutanoyl-CoA), EC 4.2.1.55
   (R)-3-hydroxybutanoyl-CoA(4-) ⇌ crotonoyl-CoA(4-) + H2O  (cytosol)
   Genes: SDB_RS12680

94. 3-hydroxyacyl-CoA dehydratase (3-hydroxybutanoyl-CoA), EC 4.2.1.17
   (S)-3-hydroxybutanoyl-CoA(4-) ⇌ crotonoyl-CoA(4-) + H2O  (cytosol)
   Genes: SDB_RS16565 or SDB_RS0120260

95. 2-Methylprop-2-enoyl-CoA (2-Methylbut-2-enoyl-CoA), EC 4.2.1.17
   2-methylcrotonoyl-CoA(4-) + H2O ⇌ (2S,3S)-3-hydroxy-2-methylbutanoyl-CoA(4-)  (cytosol)
   Genes: SDB_RS0120260 or SDB_RS16565

96. 3-hydroxyacyl-CoA dehydrogenase (2-Methylacetoacetyl-CoA), EC 1.1.1.35
   (2S,3S)-3-hydroxy-2-methylbutanoyl-CoA(4-) + NAD+ ⇌ 2-methylacetoacetyl-CoA(4-) + H+ + NADH  (cytosol)
   Genes: unknown gene and (SDB_RS16565 or SDB_RS0120260)

97. Fatty-Acid- Coenzyme A Ligase (Tetradecanoate), EC 6.2.1.3
   ATP + CoA + tetradecanoate (n-C14:0) → AMP + Diphosphate + Tetradecanoyl-CoA (n-C14:0CoA)  (cytosol)
   Genes: SDB_RS04340

98. C160 Fatty Acid Activation, EC 6.2.1.3
   ATP + CoA + Hexadecanoate (n-C16:0) → AMP + Palmitoyl-CoA (n-C16:0CoA) + Diphosphate  (cytosol)
   Genes: SDB_RS04340

99. Fatty-Acid- Coenzyme A Ligase (Hexadecenoate)
   ATP + CoA + Hexadecenoate (n-C16:1) ⇌ AMP + Hexadecenoyl-CoA (n-C16:1CoA) + Diphosphate  (cytosol)
   Genes: SDB_RS04340

100. C180 Fatty Acid Activation, EC 6.2.1.3
   ATP + CoA + octadecanoate (n-C18:0) → AMP + Diphosphate + Stearoyl-CoA (n-C18:0CoA)  (cytosol)
   Genes: SDB_RS04340

101. C181 Fatty Acid Activation, EC 6.2.1.3
   ATP + CoA + octadecenoate (n-C18:1) → AMP + Octadecenoyl-CoA (n-C18:1CoA) + Diphosphate  (cytosol)
   Genes: SDB_RS04340

102. fatty-acid--CoA ligase (ANTEISO15), EC 6.2.1.3
   ATP + CoA + Fatty acid (Anteiso-C15:0) ⇌ fa4coa,Anteiso-C15:0 CoA Anteisopentadecanoyl-CoA + AMP + Diphosphate  (cytosol)
   Genes: SDB_RS04340

103. fatty-acid--CoA ligase (ANTEISO17), EC 6.2.1.3
   ATP + CoA + Fatty acid (Anteiso-C17:0) ⇌ fa12coa,Anteiso-C17:0 CoA Anteisoheptadecanoyl-CoA + AMP + Diphosphate  (cytosol)
   Genes: SDB_RS04340

104. fatty-acid--CoA ligase (ISO14), EC 6.2.1.3
   ATP + CoA + Fatty acid (Iso-C14:0) ⇌ AMP + fa1coa,Iso-C14:0 CoA Isotetradecanoyl-CoA + Diphosphate  (cytosol)
   Genes: SDB_RS04340

105. fatty-acid--CoA ligase (ISO15), EC 6.2.1.3
   ATP + CoA + Fatty acid (Iso-C15:0) ⇌ AMP + fa3coa,Iso-C15:0 CoA Isopentadecanoyl-CoA + Diphosphate  (cytosol)
   Genes: SDB_RS04340

106. fatty-acid--CoA ligase (ISO16), EC 6.2.1.3
   ATP + CoA + Fatty acid (iso-C16:0) ⇌ AMP + fa6coa,Iso-C16:0 CoA Isohexadecanoyl-CoA + Diphosphate  (cytosol)
   Genes: SDB_RS04340

107. fatty-acid--CoA ligase (ISO17), EC 6.2.1.3
   ATP + CoA + Fatty acid (Iso-C17:0) ⇌ AMP + fa11coa, Iso-C17:0 CoA Isoheptadecanoyl-CoA + Diphosphate  (cytosol)
   Genes: SDB_RS04340

108. 3-hydroxyacyl-CoA dehydrogenase (acetoacetyl-CoA), EC 1.1.1.35
   Acetoacetyl-CoA + H+ + NADH ⇌ (S)-3-hydroxybutanoyl-CoA(4-) + NAD+  (cytosol)
   Genes: unknown gene and (SDB_RS16565 or SDB_RS0120260)

109. 3-hydroxyacyl-CoA dehydrogenase (3-oxohexanoyl-CoA), EC 1.1.1.35
   3-Oxohexanoyl-CoA + H+ + NADH ⇌ (S)-3-Hydroxyhexanoyl-CoA + NAD+  (cytosol)
   Genes: (SDB_RS0120260 or SDB_RS16565) and unknown gene

110. 3-hydroxyacyl-CoA dehydrogenase (3-oxooctanoyl-CoA), EC 1.1.1.35
   3-Oxooctanoyl-CoA + H+ + NADH ⇌ (S)-3-Hydroxyoctanoyl-CoA + NAD+  (cytosol)
   Genes: (SDB_RS16565 or SDB_RS0120260) and unknown gene

111. 3-hydroxyacyl-CoA dehydratase (3-hydroxyoctanoyl-CoA), EC 4.2.1.17
   (S)-3-Hydroxyoctanoyl-CoA ⇌ H2O + trans-Oct-2-enoyl-CoA  (cytosol)
   Genes: SDB_RS0120260 or SDB_RS16565

112. 3-hydroxyacyl-CoA dehydrogenase (3-oxodecanoyl-CoA), EC 1.1.1.35
   3-Oxodecanoyl-CoA + H+ + NADH ⇌ (S)-3-Hydroxydecanoyl-CoA + NAD+  (cytosol)
   Genes: unknown gene and (SDB_RS0120260 or SDB_RS16565)

113. 3-hydroxyacyl-CoA dehydratase (3-hydroxydecanoyl-CoA), EC 4.2.1.17
   (S)-3-Hydroxydecanoyl-CoA ⇌ trans-Dec-2-enoyl-CoA + H2O  (cytosol)
   Genes: SDB_RS0120260 or SDB_RS16565

114. 3-hydroxyacyl-CoA dehydrogenase (3-oxododecanoyl-CoA), EC 1.1.1.35
   3-Oxododecanoyl-CoA + H+ + NADH ⇌ (S)-3-Hydroxydodecanoyl-CoA + NAD+  (cytosol)
   Genes: unknown gene and (SDB_RS16565 or SDB_RS0120260)

115. 3-hydroxyacyl-CoA dehydratase (3-hydroxydodecanoyl-CoA), EC 4.2.1.17
   (S)-3-Hydroxydodecanoyl-CoA ⇌ trans-Dodec-2-enoyl-CoA + H2O  (cytosol)
   Genes: SDB_RS0120260 or SDB_RS16565

116. 3-hydroxyacyl-CoA dehydrogenase (3-oxotetradecanoyl-CoA), EC 1.1.1.35
   3-Oxotetradecanoyl-CoA + H+ + NADH ⇌ (S)-3-Hydroxytetradecanoyl-CoA + NAD+  (cytosol)
   Genes: (SDB_RS0120260 or SDB_RS16565) and unknown gene

117. 3-hydroxyacyl-CoA dehydratase (3-hydroxytetradecanoyl-CoA), EC 4.2.1.17
   (S)-3-Hydroxytetradecanoyl-CoA ⇌ H2O + trans-Tetradec-2-enoyl-CoA  (cytosol)
   Genes: SDB_RS16565 or SDB_RS0120260

118. 3-hydroxyacyl-CoA dehydrogenase (3-oxohexadecanoyl-CoA), EC 1.1.1.35
   3-oxopalmitoyl-CoA(4-) + H+ + NADH ⇌ (S)-3-Hydroxyhexadecanoyl-CoA + NAD+  (cytosol)
   Genes: unknown gene and (SDB_RS16565 or SDB_RS0120260)

119. 3-hydroxyacyl-CoA dehydratase (3-hydroxyhexadecanoyl-CoA), EC 4.2.1.17
   (S)-3-Hydroxyhexadecanoyl-CoA ⇌ H2O + trans-Hexadec-2-enoyl-CoA  (cytosol)
   Genes: SDB_RS0120260 or SDB_RS16565

120. 3-hydroxyadipyl-CoA dehydrogenase (NADH), EC 1.1.1.35
   (3S)-3-Hydroxyadipyl-CoA + NAD+ → H+ + NADH + 3-Oxoadipyl-CoA  (cytosol)
   Genes: unknown gene and (SDB_RS16565 or SDB_RS0120260)

Genes: SDB_RS12690, SDB_RS06475, SDB_RS06485, SDB_RS06465, SDB_RS08130, SDB_RS16895, SDB_RS16565, SDB_RS0120260, SDB_RS12680, SDB_RS04340

Subsystem: Fatty acid synthesis